One subsystem of EMBL GEMs Helicobacter pullorum MIT 98 5489, a genome-scale metabolic model of Helicobacter pullorum MIT 98 5489: 83 reactions and 17 genes.
The model file names no subsystems; reactions are grouped by the subsystem or pathway that their identifiers have in BiGG, VMH, KEGG or MetaCyc, so a group may be only a fragment of its pathway.

1. 2-Acyl-sn-glycero-3-phosphoethanolamine (n-C12:0) transporter via facilitated diffusion (periplasm)
   2-Acyl-sn-glycero-3-phosphoethanolamine (n-C12:0) [periplasm] => 2-Acyl-sn-glycero-3-phosphoethanolamine (n-C12:0) [cytosol]

2. 2-Acyl-sn-glycero-3-phosphoethanolamine (n-C14:0) transporter via facilitated diffusion (periplasm)
   2-Acyl-sn-glycero-3-phosphoethanolamine (n-C14:0) [periplasm] => 2-Acyl-sn-glycero-3-phosphoethanolamine (n-C14:0) [cytosol]

3. 2-Acyl-sn-glycero-3-phosphoethanolamine (n-C14:1) transporter via facilitated diffusion (periplasm)
   2-Acyl-sn-glycero-3-phosphoethanolamine (n-C14:1) [periplasm] => 2-Acyl-sn-glycero-3-phosphoethanolamine (n-C14:1) [cytosol]

4. 2-Acyl-sn-glycero-3-phosphoethanolamine (n-C16:0) transporter via facilitated diffusion (periplasm)
   2-Acyl-sn-glycero-3-phosphoethanolamine (n-C16:0) [periplasm] => 2-Acyl-sn-glycero-3-phosphoethanolamine (n-C16:0) [cytosol]

5. 2-Acyl-sn-glycero-3-phosphoethanolamine (n-C16:1) transporter via facilitated diffusion (periplasm)
   2-Acyl-sn-glycero-3-phosphoethanolamine (n-C16:1) [periplasm] => 2-Acyl-sn-glycero-3-phosphoethanolamine (n-C16:1) [cytosol]

6. 2-Acyl-sn-glycero-3-phosphoethanolamine (n-C18:0) transporter via facilitated diffusion (periplasm)
   2-Acyl-sn-glycero-3-phosphoethanolamine (n-C18:0) [periplasm] => 2-Acyl-sn-glycero-3-phosphoethanolamine (n-C18:0) [cytosol]

7. 2-Acyl-sn-glycero-3-phosphoethanolamine (n-C18:1) transporter via facilitated diffusion (periplasm)
   2-Acyl-sn-glycero-3-phosphoethanolamine (n-C18:1) [periplasm] => 2-Acyl-sn-glycero-3-phosphoethanolamine (n-C18:1) [cytosol]

8. 2-Acyl-sn-glycero-3-phosphoglycerol (n-C12:0) transporter via facilitated diffusion (periplasm)
   2-Acyl-sn-glycero-3-phosphoglycerol (n-C12:0) [periplasm] => 2-Acyl-sn-glycero-3-phosphoglycerol (n-C12:0) [cytosol]

9. 2-Acyl-sn-glycero-3-phosphoglycerol (n-C14:0) transporter via facilitated diffusion (periplasm)
   2-Acyl-sn-glycero-3-phosphoglycerol (n-C14:0) [periplasm] => 2-Acyl-sn-glycero-3-phosphoglycerol (n-C14:0) [cytosol]

10. 2-Acyl-sn-glycero-3-phosphoglycerol (n-C14:1) transporter via facilitated diffusion (periplasm)
   2-Acyl-sn-glycero-3-phosphoglycerol (n-C14:1) [periplasm] => 2-Acyl-sn-glycero-3-phosphoglycerol (n-C14:1) [cytosol]

11. 2-Acyl-sn-glycero-3-phosphoglycerol (n-C16:0) transporter via facilitated diffusion (periplasm)
   2-Acyl-sn-glycero-3-phosphoglycerol (n-C16:0) [periplasm] => 2-Acyl-sn-glycero-3-phosphoglycerol (n-C16:0) [cytosol]

12. 2-Acyl-sn-glycero-3-phosphoglycerol (n-C16:1) transporter via facilitated diffusion (periplasm)
   2-Acyl-sn-glycero-3-phosphoglycerol (n-C16:1) [periplasm] => 2-Acyl-sn-glycero-3-phosphoglycerol (n-C16:1) [cytosol]

13. 2-Acyl-sn-glycero-3-phosphoglycerol (n-C18:0) transporter via facilitated diffusion (periplasm)
   2-Acyl-sn-glycero-3-phosphoglycerol (n-C18:0) [periplasm] => 2-Acyl-sn-glycero-3-phosphoglycerol (n-C18:0) [cytosol]

14. 2-Acyl-sn-glycero-3-phosphoglycerol (n-C18:1) transporter via facilitated diffusion (periplasm)
   2-Acyl-sn-glycero-3-phosphoglycerol (n-C18:1) [periplasm] => 2-Acyl-sn-glycero-3-phosphoglycerol (n-C18:1) [cytosol]

15. Acetate reversible transport via proton symport (periplasm)
   Acetate [periplasm] + H+ [periplasm] <=> Acetate [cytosol] + H+ [cytosol]

16. L-arabinose transport via proton antiport (periplasm)
   L-Arabinose [cytosol] + H+ [periplasm] => H+ [cytosol] + L-Arabinose [periplasm]
   Genes: WP_005020575.1

17. L-asparate transport via proton symport (3 H) (periplasm)
   L-Aspartate [periplasm] + 3 H+ [periplasm] => L-Aspartate [cytosol] + 3 H+ [cytosol]
   Genes: EL247_RS06535

18. CO2 transporter via diffusion (periplasm)
   CO2 [periplasm] <=> CO2 [cytosol]
   Genes: none (spontaneous)

19. P-cresol transport out via proton antiport (periplasm)
   P-Cresol [cytosol] + H+ [periplasm] => H+ [cytosol] + P-Cresol [periplasm]

20. L-carnitine outward transport (H+ antiport)
   L-Carnitine [periplasm] + H+ [periplasm] <=> L-Carnitine [cytosol] + H+ [cytosol]
   Genes: WP_005021820.1

21. Crotonobetaine transport via ABC system (periplasm)
   ATP [cytosol] + H2O [cytosol] + Crotonobetaine [periplasm] => ADP [cytosol] + Crotonobetaine [cytosol] + H+ [cytosol] + Phosphate [cytosol]

22. Cronobetaine outward transport (H+ antiport)
   Crotonobetaine [periplasm] + H+ [periplasm] <=> Crotonobetaine [cytosol] + H+ [cytosol]
   Genes: WP_005021820.1

23. Ethanol reversible transport via diffusion (periplasm)
   Ethanol [periplasm] <=> Ethanol [cytosol]
   Genes: none (spontaneous)

24. Enterochelin transport2 via ABC system periplasm
   ATP [cytosol] + Enterochelin [cytosol] + H2O [cytosol] => ADP [cytosol] + H+ [cytosol] + Phosphate [cytosol] + Enterochelin [periplasm]
   Genes: WP_005020685.1

25. Fumarate transport via proton symport (3 H) (periplasm)
   Fumarate [periplasm] + 3 H+ [periplasm] => Fumarate [cytosol] + 3 H+ [cytosol]
   Genes: EL247_RS06535

26. Succinate:fumarate antiporter (periplasm)
   Succinate [cytosol] + Fumarate [periplasm] <=> Fumarate [cytosol] + Succinate [periplasm]
   Genes: EL247_RS06535

27. Succintate transport via proton symport (3 H) (periplasm)
   3 H+ [periplasm] + Succinate [periplasm] => 3 H+ [cytosol] + Succinate [cytosol]
   Genes: EL247_RS06535

28. L-glutamate transport via proton symport, reversible (periplasm)
   L-Glutamate [periplasm] + H+ [periplasm] <=> L-Glutamate [cytosol] + H+ [cytosol]

29. Glycerol-3-phosphate : phosphate antiporter (periplasm)
   Phosphate [cytosol] + Glycerol 3-phosphate [periplasm] => Glycerol 3-phosphate [cytosol] + Phosphate [periplasm]

30. H2O transport via diffusion (periplasm)
   H2O [periplasm] <=> H2O [cytosol]
   Genes: none (spontaneous)

31. L-isoleucine reversible transport via proton symport (periplasm)
   H+ [periplasm] + L-Isoleucine [periplasm] <=> H+ [cytosol] + L-Isoleucine [cytosol]

32. KDO(2)-lipid IV A transport via ABC system (periplasm)
   ATP [cytosol] + H2O [cytosol] + KDO(2)-lipid IV(A) [cytosol] => ADP [cytosol] + H+ [cytosol] + Phosphate [cytosol] + KDO(2)-lipid IV(A) [periplasm]
   Genes: WP_005020685.1 or WP_005020806.1

33. L-alanyl-L-glutamate transport in via proton symport (periplasm)
   L-alanine-L-glutamate [periplasm] + H+ [periplasm] => L-alanine-L-glutamate [cytosol] + H+ [cytosol]

34. L-lysine transport out via proton antiport (cytoplasm to periplasm)
   L-Lysine [cytosol] + H+ [periplasm] => H+ [cytosol] + L-Lysine [periplasm]
   Genes: WP_005021816.1

35. Malate transport via proton symport (3 H) (periplasm)
   3 H+ [periplasm] + L-Malate [periplasm] => 3 H+ [cytosol] + L-Malate [cytosol]
   Genes: EL247_RS06535

36. Methanol reversible transport via diffusion (periplasm)
   Methanol [periplasm] <=> Methanol [cytosol]
   Genes: none (spontaneous)

37. Nitrate transport in via proton symport (periplasm)
   H+ [periplasm] + Nitrate [periplasm] => H+ [cytosol] + Nitrate [cytosol]

38. Phosphatidate transport via ABC system (n-C12:0, periplasm)
   ATP [cytosol] + H2O [cytosol] + 1,2-didodecanoyl-sn-glycerol 3-phosphate [cytosol] => ADP [cytosol] + H+ [cytosol] + Phosphate [cytosol] + 1,2-didodecanoyl-sn-glycerol 3-phosphate [periplasm]
   Genes: WP_005020685.1 or WP_005020806.1

39. Phosphatidate transport via ABC system (n-C14:0, periplasm)
   ATP [cytosol] + H2O [cytosol] + 1,2-ditetradecanoyl-sn-glycerol 3-phosphate [cytosol] => ADP [cytosol] + H+ [cytosol] + Phosphate [cytosol] + 1,2-ditetradecanoyl-sn-glycerol 3-phosphate [periplasm]
   Genes: WP_005020685.1 or WP_005020806.1

40. Phosphatidate transport via ABC system (n-C14:1, periplasm)
   ATP [cytosol] + H2O [cytosol] + 1,2-ditetradec-7-enoyl-sn-glycerol 3-phosphate [cytosol] => ADP [cytosol] + H+ [cytosol] + Phosphate [cytosol] + 1,2-ditetradec-7-enoyl-sn-glycerol 3-phosphate [periplasm]
   Genes: WP_005020685.1 or WP_005020806.1

41. Phosphatidate transport via ABC system (n-C16:0, periplasm)
   ATP [cytosol] + H2O [cytosol] + 1,2-dihexadecanoyl-sn-glycerol 3-phosphate [cytosol] => ADP [cytosol] + H+ [cytosol] + Phosphate [cytosol] + 1,2-dihexadecanoyl-sn-glycerol 3-phosphate [periplasm]
   Genes: WP_005020685.1 or WP_005020806.1

42. Phosphatidate transport via ABC system (n-C16:1, periplasm)
   ATP [cytosol] + H2O [cytosol] + 1,2-dihexadec-9-enoyl-sn-glycerol 3-phosphate [cytosol] => ADP [cytosol] + H+ [cytosol] + Phosphate [cytosol] + 1,2-dihexadec-9-enoyl-sn-glycerol 3-phosphate [periplasm]
   Genes: WP_005020685.1 or WP_005020806.1

43. Phosphatidate transport via ABC system (n-C18:0, periplasm)
   ATP [cytosol] + H2O [cytosol] + 1,2-dioctadecanoyl-sn-glycerol 3-phosphate [cytosol] => ADP [cytosol] + H+ [cytosol] + Phosphate [cytosol] + 1,2-dioctadecanoyl-sn-glycerol 3-phosphate [periplasm]
   Genes: WP_005020685.1 or WP_005020806.1

44. Phosphatidate transport via ABC system (n-C18:1, periplasm)
   ATP [cytosol] + H2O [cytosol] + 1,2-dioctadec-11-enoyl-sn-glycerol 3-phosphate [cytosol] => ADP [cytosol] + H+ [cytosol] + Phosphate [cytosol] + 1,2-dioctadec-11-enoyl-sn-glycerol 3-phosphate [periplasm]
   Genes: WP_005020685.1 or WP_005020806.1

45. Phosphatidylethanolamine transport via ABC system (n-C12:0, periplasm)
   ATP [cytosol] + H2O [cytosol] + Phosphatidylethanolamine (didodecanoyl, n-C12:0) [cytosol] => ADP [cytosol] + H+ [cytosol] + Phosphate [cytosol] + Phosphatidylethanolamine (didodecanoyl, n-C12:0) [periplasm]
   Genes: WP_005020685.1 or WP_005020806.1

46. Phosphatidylethanolamine transport via ABC system (n-C14:0, periplasm)
   ATP [cytosol] + H2O [cytosol] + Phosphatidylethanolamine (ditetradecanoyl, n-C14:0) [cytosol] => ADP [cytosol] + H+ [cytosol] + Phosphate [cytosol] + Phosphatidylethanolamine (ditetradecanoyl, n-C14:0) [periplasm]
   Genes: WP_005020685.1 or WP_005020806.1

47. Phosphatidylethanolamine transport via ABC system (n-C14:1, periplasm)
   ATP [cytosol] + H2O [cytosol] + Phosphatidylethanolamine (ditetradec-7-enoyl, n-C14:1) [cytosol] => ADP [cytosol] + H+ [cytosol] + Phosphate [cytosol] + Phosphatidylethanolamine (ditetradec-7-enoyl, n-C14:1) [periplasm]
   Genes: WP_005020685.1 or WP_005020806.1

48. Phosphatidylethanolamine transport via ABC system (n-C16:0, periplasm)
   ATP [cytosol] + H2O [cytosol] + Phosphatidylethanolamine (dihexadecanoyl, n-C16:0) [cytosol] => ADP [cytosol] + H+ [cytosol] + Phosphate [cytosol] + Phosphatidylethanolamine (dihexadecanoyl, n-C16:0) [periplasm]
   Genes: WP_005020685.1 or WP_005020806.1

49. Phosphatidylethanolamine transport via ABC system (n-C16:1, periplasm)
   ATP [cytosol] + H2O [cytosol] + Phosphatidylethanolamine (dihexadec-9enoyl, n-C16:1) [cytosol] => ADP [cytosol] + H+ [cytosol] + Phosphate [cytosol] + Phosphatidylethanolamine (dihexadec-9enoyl, n-C16:1) [periplasm]
   Genes: WP_005020685.1 or WP_005020806.1

50. Phosphatidylethanolamine transport via ABC system (n-C18:0, periplasm)
   ATP [cytosol] + H2O [cytosol] + Phosphatidylethanolamine (dioctadecanoyl, n-C18:0) [cytosol] => ADP [cytosol] + H+ [cytosol] + Phosphate [cytosol] + Phosphatidylethanolamine (dioctadecanoyl, n-C18:0) [periplasm]
   Genes: WP_005020685.1 or WP_005020806.1

51. Phosphatidylethanolamine transport via ABC system (n-C18:1, periplasm)
   ATP [cytosol] + H2O [cytosol] + Phosphatidylethanolamine (dioctadec-11-enoyl, n-C18:1) [cytosol] => ADP [cytosol] + H+ [cytosol] + Phosphate [cytosol] + Phosphatidylethanolamine (dioctadec-11-enoyl, n-C18:1) [periplasm]
   Genes: WP_005020685.1 or WP_005020806.1

52. Phosphatidylglycerol transport via ABC system (n-C12:0, periplasm)
   ATP [cytosol] + H2O [cytosol] + Phosphatidylglycerol (didodecanoyl, n-C12:0) [cytosol] => ADP [cytosol] + H+ [cytosol] + Phosphate [cytosol] + Phosphatidylglycerol (didodecanoyl, n-C12:0) [periplasm]
   Genes: WP_005020685.1 or WP_005020806.1

53. Phosphatidylglycerol transport via ABC system (n-C14:0, periplasm)
   ATP [cytosol] + H2O [cytosol] + Phosphatidylglycerol (ditetradecanoyl, n-C14:0) [cytosol] => ADP [cytosol] + H+ [cytosol] + Phosphate [cytosol] + Phosphatidylglycerol (ditetradecanoyl, n-C14:0) [periplasm]
   Genes: WP_005020685.1 or WP_005020806.1

54. Phosphatidylglycerol transport via ABC system (n-C14:1, periplasm)
   ATP [cytosol] + H2O [cytosol] + Phosphatidylglycerol (ditetradec-7-enoyl, n-C14:1) [cytosol] => ADP [cytosol] + H+ [cytosol] + Phosphate [cytosol] + Phosphatidylglycerol (ditetradec-7-enoyl, n-C14:1) [periplasm]
   Genes: WP_005020685.1 or WP_005020806.1

55. Phosphatidylglycerol transport via ABC system (n-C16:0, periplasm)
   ATP [cytosol] + H2O [cytosol] + Phosphatidylglycerol (dihexadecanoyl, n-C16:0) [cytosol] => ADP [cytosol] + H+ [cytosol] + Phosphate [cytosol] + Phosphatidylglycerol (dihexadecanoyl, n-C16:0) [periplasm]
   Genes: WP_005020685.1 or WP_005020806.1

56. Phosphatidylglycerol transport via ABC system (n-C16:1, periplasm)
   ATP [cytosol] + H2O [cytosol] + Phosphatidylglycerol (dihexadec-9-enoyl, n-C16:1) [cytosol] => ADP [cytosol] + H+ [cytosol] + Phosphate [cytosol] + Phosphatidylglycerol (dihexadec-9-enoyl, n-C16:1) [periplasm]
   Genes: WP_005020685.1 or WP_005020806.1

57. Phosphatidylglycerol transport via ABC system (n-C18:0, periplasm)
   ATP [cytosol] + H2O [cytosol] + Phosphatidylglycerol (dioctadecanoyl, n-C18:0) [cytosol] => ADP [cytosol] + H+ [cytosol] + Phosphate [cytosol] + Phosphatidylglycerol (dioctadecanoyl, n-C18:0) [periplasm]
   Genes: WP_005020685.1 or WP_005020806.1

58. Phosphatidylglycerol transport via ABC system (n-C18:1, periplasm)
   ATP [cytosol] + H2O [cytosol] + Phosphatidylglycerol (dioctadec-11-enoyl, n-C18:1) [cytosol] => ADP [cytosol] + H+ [cytosol] + Phosphate [cytosol] + Phosphatidylglycerol (dioctadec-11-enoyl, n-C18:1) [periplasm]
   Genes: WP_005020685.1 or WP_005020806.1

59. Protoheme transport via ABC system (periplasm), EC 3.6.3.41
   ATP [cytosol] + H2O [cytosol] + Protoheme [cytosol] => ADP [cytosol] + H+ [cytosol] + Phosphate [cytosol] + Protoheme [periplasm]
   Genes: WP_005021951.1 and yajC and WP_005022942.1

60. L-proline reversible transport via proton symport (periplasm)
   H+ [periplasm] + L-Proline [periplasm] <=> H+ [cytosol] + L-Proline [cytosol]
   Genes: WP_005021820.1

61. Putrescine transport via ABC system (periplasm), EC 3.6.3.31
   ATP [cytosol] + H2O [cytosol] + Putrescine [periplasm] => ADP [cytosol] + H+ [cytosol] + Phosphate [cytosol] + Putrescine [cytosol]
   Genes: WP_040499733.1

62. Salmochelin S4 transport via ABC system periplasm
   ATP [cytosol] + H2O [cytosol] + Salmochelin-S4 [cytosol] => ADP [cytosol] + H+ [cytosol] + Phosphate [cytosol] + Salmochelin-S4 [periplasm]
   Genes: WP_005020685.1

63. Spermidine transport out via proton antiport (periplasm)
   Spermidine [cytosol] + H+ [periplasm] => H+ [cytosol] + Spermidine [periplasm]
   Genes: WP_005023217.1 and WP_005023220.1

64. D Tartrate facilitated transport periplasm
   D-tartrate [periplasm] <=> D-tartrate [cytosol]

65. D-tartrate transport via proton symport (3 H) (periplasm)
   3 H+ [periplasm] + D-tartrate [periplasm] => 3 H+ [cytosol] + D-tartrate [cytosol]
   Genes: EL247_RS06535

66. Toluene transport via diffusion
   Toluene [periplasm] <=> Toluene [cytosol]

67. L-tryptophan reversible transport via proton symport (periplasm)
   H+ [periplasm] + L-Tryptophan [periplasm] <=> H+ [cytosol] + L-Tryptophan [cytosol]
   Genes: WP_005023170.1

68. Arginine/agmatine antiport (periplasm)
   Agmatine [cytosol] + L-Arginine [periplasm] <=> L-Arginine [cytosol] + Agmatine [periplasm]

69. L-arginine transport out via proton antiport (cytoplasm to periplasm)
   L-Arginine [cytosol] + H+ [periplasm] => H+ [cytosol] + L-Arginine [periplasm]
   Genes: WP_005021816.1

70. D-carnitine outward transport (H+ antiport)
   D-Carnitine [periplasm] + H+ [periplasm] <=> D-Carnitine [cytosol] + H+ [cytosol]
   Genes: WP_005021820.1

71. L-carnitine/D-carnitine antiporter (periplasm)
   D-Carnitine [cytosol] + L-Carnitine [periplasm] => L-Carnitine [cytosol] + D-Carnitine [periplasm]

72. D-arabinose transport via proton symport (periplasm)
   H+ [periplasm] + D Arabinose [periplasm] => H+ [cytosol] + D Arabinose [cytosol]

73. D-arabinose transport via proton antiport (periplasm)
   H+ [periplasm] + D Arabinose [cytosol] => H+ [cytosol] + D Arabinose [periplasm]
   Genes: WP_005020575.1

74. Glutathione export via ABC system (cytoplasm to periplasm)
   ATP [cytosol] + Reduced glutathione [cytosol] + H2O [cytosol] => ADP [cytosol] + H+ [cytosol] + Phosphate [cytosol] + Reduced glutathione [periplasm]
   Genes: WP_005020685.1

75. Reduced glutathione via ABC system (periplasm)
   ATP [cytosol] + H2O [cytosol] + Reduced glutathione [periplasm] => ADP [cytosol] + Reduced glutathione [cytosol] + H+ [cytosol] + Phosphate [cytosol]

76. Indole transport via proton symport, irreversible (periplasm)
   H+ [cytosol] + Indole [cytosol] => H+ [periplasm] + Indole [periplasm]
   Genes: EL247_RS07195 or (EL247_RS07195 and WP_040499818.1) or (EL247_RS07195 and WP_005022901.1 and WP_040499818.1)

77. Indole transport via proton symport, reversible (periplasm)
   H+ [periplasm] + Indole [periplasm] <=> H+ [cytosol] + Indole [cytosol]
   Genes: WP_005023170.1

78. Lactose transport via proton aniport (periplasm)
   Lactose [cytosol] + H+ [periplasm] => H+ [cytosol] + Lactose [periplasm]
   Genes: WP_005020575.1

79. Lactose transport via proton symport (periplasm)
   H+ [periplasm] + Lactose [periplasm] <=> H+ [cytosol] + Lactose [cytosol]

80. Melibiose transport in via symport (periplasm)
   H+ [periplasm] + Melibiose [periplasm] => H+ [cytosol] + Melibiose [cytosol]

81. Melibiose transport in via antiport (periplasm)
   Melibiose [cytosol] + H+ [periplasm] => H+ [cytosol] + Melibiose [periplasm]
   Genes: WP_005020575.1

82. L-threonine efflux transport via proton antiport (periplasm)
   L-Threonine [cytosol] + H+ [periplasm] => H+ [cytosol] + L-Threonine [periplasm]
   Genes: WP_005021089.1

83. L-threonine reversible transport via proton symport (periplasm)
   H+ [periplasm] + L-Threonine [periplasm] <=> H+ [cytosol] + L-Threonine [cytosol]

Genes: WP_005020575.1, WP_005021816.1, EL247_RS06535, WP_005021820.1, WP_005020685.1, EL247_RS07195, WP_040499818.1, WP_005022901.1, WP_005023170.1, WP_005020806.1, WP_005021951.1, yajC, WP_005022942.1, WP_040499733.1, WP_005023217.1, WP_005023220.1, WP_005021089.1

Subsystem: Transport, Inner Membrane